Valine, leucine and isoleucine biosynthesis - Pantoea sp. SO10
KEGG pathway pans00290
Organism: Pantoea sp. SO10 (Prokaryotes > Bacteria > Enterobacteria > Pantoea)
Derived from the reference map by orthology, which does not show that the pathway is active here.
Class: Metabolism > Amino acid metabolism

Valine/isoleucine biosynthesis, pyruvate => valine / 2-oxobutanoate => isoleucine (module M00019, complete in this genome)
1. Pyruvate => (S)-2-Acetolactate. (S)-2-Acetolactate + CO2 <=> 2 Pyruvate (R00226, EC 2.2.1.6). Catalysed by acetolactate synthase I/II/III large subunit: ilvI (FCN45_03345), FCN45_18650, alsS (FCN45_21550); acetolactate synthase I/III small subunit: ilvN (FCN45_03350); acetolactate synthase II small subunit: ilvM (FCN45_18645).
2. (S)-2-Acetolactate <=> 3-Hydroxy-3-methyl-2-oxobutanoic acid (R05071, EC 1.1.1.86). Catalysed by ketol-acid reductoisomerase: ilvC (FCN45_18620).
3. 3-Hydroxy-3-methyl-2-oxobutanoic acid <=> (R)-2,3-Dihydroxy-3-methylbutanoate. (R)-2,3-Dihydroxy-3-methylbutanoate + NADP+ <=> 3-Hydroxy-3-methyl-2-oxobutanoic acid + NADPH + H+ (R04440, EC 1.1.1.86). Catalysed by ketol-acid reductoisomerase: ilvC.
- Alternative to steps 2-3: (S)-2-Acetolactate => (R)-2,3-Dihydroxy-3-methylbutanoate. (R)-2,3-Dihydroxy-3-methylbutanoate + NADP+ <=> (S)-2-Acetolactate + NADPH + H+ (R04439, EC 1.1.1.86). Catalysed by ketol-acid reductoisomerase: ilvC.
4. (R)-2,3-Dihydroxy-3-methylbutanoate => 3-Methyl-2-oxobutanoic acid. (R)-2,3-Dihydroxy-3-methylbutanoate <=> 3-Methyl-2-oxobutanoic acid + H2O (R04441, EC 4.2.1.9). Catalysed by dihydroxy-acid dehydratase: ilvD (FCN45_18635).
5. 3-Methyl-2-oxobutanoic acid => L-Valine. L-Valine + 2-Oxoglutarate <=> 3-Methyl-2-oxobutanoic acid + L-Glutamate (R01214, EC 2.6.1.42). Catalysed by branched-chain amino acid aminotransferase: FCN45_18640.
6. New starting compound: 2-Oxobutanoate => (S)-2-Aceto-2-hydroxybutanoate. Pyruvate + 2-Oxobutanoate <=> (S)-2-Aceto-2-hydroxybutanoate + CO2 (R08648, EC 2.2.1.6). Catalysed by acetolactate synthase I/II/III large subunit: ilvI, FCN45_18650, alsS; acetolactate synthase I/III small subunit: ilvN; acetolactate synthase II small subunit: ilvM.
7. (S)-2-Aceto-2-hydroxybutanoate <=> (R)-3-Hydroxy-3-methyl-2-oxopentanoate (R05069, EC 1.1.1.86). Catalysed by ketol-acid reductoisomerase: ilvC.
8. (R)-3-Hydroxy-3-methyl-2-oxopentanoate <=> (R)-2,3-Dihydroxy-3-methylpentanoate. (R)-2,3-Dihydroxy-3-methylpentanoate + NADP+ <=> (R)-3-Hydroxy-3-methyl-2-oxopentanoate + NADPH + H+ (R05068, EC 1.1.1.86). Catalysed by ketol-acid reductoisomerase: ilvC.
9. (R)-2,3-Dihydroxy-3-methylpentanoate => (S)-3-Methyl-2-oxopentanoic acid. (R)-2,3-Dihydroxy-3-methylpentanoate <=> (S)-3-Methyl-2-oxopentanoic acid + H2O (R05070, EC 4.2.1.9). Catalysed by dihydroxy-acid dehydratase: ilvD.
10. (S)-3-Methyl-2-oxopentanoic acid => L-Isoleucine. L-Isoleucine + 2-Oxoglutarate <=> (S)-3-Methyl-2-oxopentanoic acid + L-Glutamate (R02199, EC 2.6.1.42). Catalysed by branched-chain amino acid aminotransferase: FCN45_18640.

Leucine biosynthesis, 2-oxoisovalerate => 2-oxoisocaproate (module M00432, complete in this genome)
1. 3-Methyl-2-oxobutanoic acid + Acetyl-CoA => alpha-Isopropylmalate. alpha-Isopropylmalate + CoA <=> Acetyl-CoA + 3-Methyl-2-oxobutanoic acid + H2O (R01213, EC 2.3.3.13). Catalysed by 2-isopropylmalate synthase: leuA (FCN45_03335), leuA (FCN45_09140).
2. alpha-Isopropylmalate <=> (2R,3S)-3-Isopropylmalate. alpha-Isopropylmalate <=> 2-Isopropylmaleate + H2O (R03968, EC 4.2.1.33). Catalysed by 3-isopropylmalate/(R)-2-methylmalate dehydratase large subunit: leuC (FCN45_03325), leuC (FCN45_22485); 3-isopropylmalate/(R)-2-methylmalate dehydratase small subunit: leuD (FCN45_03320), leuD (FCN45_22490). Then: (2R,3S)-3-Isopropylmalate <=> 2-Isopropylmaleate + H2O (R04001, EC 4.2.1.33). Catalysed by 3-isopropylmalate/(R)-2-methylmalate dehydratase large subunit: leuC; 3-isopropylmalate/(R)-2-methylmalate dehydratase small subunit: leuD.
3. (2R,3S)-3-Isopropylmalate => 4-Methyl-2-oxopentanoate. (2R,3S)-3-Isopropylmalate + NAD+ <=> (2S)-2-Isopropyl-3-oxosuccinate + NADH + H+ (R04426, EC 1.1.1.85). Catalysed by 3-isopropylmalate dehydrogenase: leuB (FCN45_03330). Then: 4-Methyl-2-oxopentanoate + CO2 <=> (2S)-2-Isopropyl-3-oxosuccinate (R01652). Non-enzymatic.

Isoleucine biosynthesis, pyruvate => 2-oxobutanoate (module M00535, partly present)
1. Pyruvate => (R)-2-Methylmalate. Reaction R07399. No gene is listed for this step.
2. (R)-2-Methylmalate => 2-Methylmaleate. (R)-2-Methylmalate <=> 2-Methylmaleate + H2O (R03896, EC 4.2.1.35). Catalysed by 3-isopropylmalate/(R)-2-methylmalate dehydratase large subunit: leuC; 3-isopropylmalate/(R)-2-methylmalate dehydratase small subunit: leuD.
3. 2-Methylmaleate => D-erythro-3-Methylmalate. 2-Methylmaleate + H2O <=> D-erythro-3-Methylmalate (R03898, EC 4.2.1.35). Catalysed by 3-isopropylmalate/(R)-2-methylmalate dehydratase large subunit: leuC; 3-isopropylmalate/(R)-2-methylmalate dehydratase small subunit: leuD.
4. D-erythro-3-Methylmalate => 2-Oxobutanoate. 2-Oxobutanoate + CO2 + NADH + H+ <=> D-erythro-3-Methylmalate + NAD+ (R00994, EC 1.1.1.85). Catalysed by 3-isopropylmalate dehydrogenase: leuB.

Further reactions
- L-Threonine => 2-Oxobutanoate. L-Threonine <=> 2-Oxobutanoate + Ammonia (R00996, EC 4.3.1.19). Catalysed by threonine dehydratase: ilvA (FCN45_18630).
- 3-Methyl-2-oxobutanoic acid <=> L-Valine. L-Valine + Pyruvate <=> 3-Methyl-2-oxobutanoic acid + L-Alanine (R01215, EC 2.6.1.66). Catalysed by valine--pyruvate aminotransferase: FCN45_00105; alanine-synthesizing transaminase: FCN45_13245.
- L-Leucine <=> 4-Methyl-2-oxopentanoate. L-Leucine + 2-Oxoglutarate <=> 4-Methyl-2-oxopentanoate + L-Glutamate (R01090, EC 2.6.1.42). Catalysed by branched-chain amino acid aminotransferase: FCN45_18640.

Modules complete in this genome
- Valine/isoleucine biosynthesis, pyruvate => valine / 2-oxobutanoate => isoleucine (M00019)
- Isoleucine biosynthesis, threonine => 2-oxobutanoate => isoleucine (M00570)
- Leucine biosynthesis, 2-oxoisovalerate => 2-oxoisocaproate (M00432)
